One subsystem of YL27 (AGStecher/OMM12-Resource), a genome-scale metabolic model of an organism or community that the file does not name: 3 reactions and 3 genes.

1. S-Adenosyl-L-methionine:8-amino-7-oxononanoate aminotransferase, EC 2.6.1.62
   S-Adenosyl-L-methionine + 8-Amino-7-oxononanoate <=> 7-8-Diaminononanoate + S-Adenosyl-4-methylthio-2-oxobutanoate  (cytosol)
   Genes: QQR08887_1

2. 7,8-Diaminononanoate:carbon-dioxide cyclo-ligase, EC 6.3.3.3
   CO2 + ATP + 7-8-Diaminononanoate => 3 H+ + ADP + Phosphate + Dethiobiotin  (cytosol)
   Genes: QQR09161_1

3. Dethiobiotin:sulfur sulfurtransferase, EC 2.8.1.6
   2 S-Adenosyl-L-methionine + Dethiobiotin + 2 Reducedferredoxin + S => 2 L-Methionine + BIOT + 2 Oxidizedferredoxin + 2 5'-Deoxyadenosine  (cytosol)
   Genes: QQR08608_1

Genes: QQR09161_1, QQR08887_1, QQR08608_1

Subsystem: biotin biosynthesis from 8-amino-7-oxononanoate I